Reactions with no subsystem in Loigolactobacillus rennini DSM 20253 (part 1 of 2)
Subsystem of Lactobacillus rennini DSM 20253 (Tjmoutinho/Lactobacillus), a genome-scale metabolic model of Loigolactobacillus rennini DSM 20253. It holds 241 reactions and 191 genes.

- ATP + CoA + fa6 => PPi + AMP + fa6coa in the cytosol. FACOAL160(ISO) (EC 6.2.1.3), encoded by 1423796_._3_._peg_._551.
- => DNA replication in the cytosol. DNA replication, encoded by (1423796_._3_._peg_._251 or 1423796_._3_._peg_._464 or 1423796_._3_._peg_._936) and 1423796_._3_._peg_._2215 and 1423796_._3_._peg_._2245 and 1423796_._3_._peg_._2251 and 1423796_._3_._peg_._242 and 1423796_._3_._peg_._243 and 1423796_._3_._peg_._247 and 1423796_._3_._peg_._248 and 1423796_._3_._peg_._379 and 1423796_._3_._peg_._45 and 1423796_._3_._peg_._60 and 1423796_._3_._peg_._701 and 1423796_._3_._peg_._758 and 1423796_._3_._peg_._766 and 1423796_._3_._peg_._767 and 1423796_._3_._peg_._776 and 1423796_._3_._peg_._791 and 1423796_._3_._peg_._799 and 1423796_._3_._peg_._800.
- 41.2914 ATP + 0.00793966 NAD + 0.00793966 NADP + 0.00793966 CoA + 0.00793966 FAD + 0.00793966 Pyridoxal phosphate + 0.00793966 S-Adenosyl-L-methionine + 0.261005 L-Glutamate + 0.00793966 Heme + 0.00793966 Mn2+ + 0.409331 Glycine + 0.00793966 Zn2+ + 0.267561 L-Alanine + 0.0424026 GTP + 0.323695 L-Lysine + 0.148326 L-Aspartate + 0.00793966 GSH + 0.00793966 Sulfate + 0.193398 L-Arginine + 0.0261242 CTP + 0.261005 L-Glutamine + 0.216753 L-Serine + 0.00793966 TPP + 0.00793966 Cu2+ + 0.113498 L-Methionine + 0.0282247 UTP + 0.00793966 Ca2+ + 0.0544956 L-Tryptophan + 0.176189 L-Phenylalanine + 41.257 H+ + 0.11104 L-Tyrosine + 0.056954 L-Cysteine + 0.00793966 Tetrahydrofolate + 0.00793966 Cl- + 0.34746 L-Leucine + 0.0159482 dATP + 0.00793966 Putrescine + 0.0819482 L-Histidine + 0.161028 L-Proline + 0.148326 L-Asparagine + 0.00793966 Co2+ + 0.307716 L-Valine + 0.186842 L-Threonine + 0.00793966 Calomide + 0.00793966 10-Formyltetrahydrofolate + 0.00793966 K+ + 0.00793966 Riboflavin + 0.0109278 dGTP + 0.00793966 Mg + 0.00793966 Spermidine + 0.270429 L-Isoleucine + 0.00793966 5-Methyltetrahydrofolate + 0.0109278 dCTP + 0.0159482 TTP + 0.00793966 Siroheme + 0.00180606 Bactoprenyl diphosphate + 0.00793966 Fe2+ + 0.00793966 fe3 + 0.00180606 tcam + 0.00793966 ACP + 0.00793966 2-Demethylmenaquinone 8 + 0.00793966 Menaquinone 8 + 0.00858713 phosphatidylethanolamine dioctadecanoyl + 0.00858713 Phosphatidylglycerol dioctadecanoyl + 0.00793966 Ubiquinone-8 + 0.00180606 Peptidoglycan polymer (n subunits) + 0.00180606 glycerol teichoic acid (n=45), linked, unsubstituted + 0.00180606 glycerol teichoic acid (n=45), linked, D-ala substituted + 0.00180606 glycerol teichoic acid (n=45), linked, glucose substituted + 0.00858713 Diisoheptadecanoylphosphatidylethanolamine + 0.00858713 Dianteisoheptadecanoylphosphatidylethanolamine + 0.00858713 Diisoheptadecanoylphosphatidylglycerol + 0.00858713 Dianteisoheptadecanoylphosphatidylglycerol + 0.00180606 Stearoyllipoteichoic acid (n=24), linked, unsubstituted + 0.00180606 Isoheptadecanoyllipoteichoic acid (n=24), linked, unsubstituted + 0.00180606 Anteisoheptadecanoyllipoteichoic acid (n=24), linked, unsubstituted + 0.00180606 Stearoyllipoteichoic acid (n=24), linked, glucose substituted + 0.00180606 Isoheptadecanoyllipoteichoic acid (n=24), linked, glucose substituted + 0.00180606 Anteisoheptadecanoyllipoteichoic acid (n=24), linked, glucose substituted + 0.00180606 Stearoyllipoteichoic acid (n=24), linked, N-acetyl-D-glucosamine + 0.00180606 Isoheptadecanoyllipoteichoic acid (n=24), linked, N-acetyl-D-glucosamine + 0.00180606 Anteisoheptadecanoyllipoteichoic acid (n=24), linked, N-acetyl-D-glucosamine + 0.00180606 Stearoyllipoteichoic acid (n=24), linked, D-alanine substituted + 0.00180606 Isoheptadecanoyllipoteichoic acid (n=24), linked, D-alanine substituted + 0.00180606 Anteisoheptadecanoyllipoteichoic acid (n=24), linked, D-alanine substituted + 0.00858713 Stearoylcardiolipin (B. subtilis) + 0.00858713 Isoheptadecanoylcardiolipin (B. subtilis) + 0.00858713 Anteisoheptadecanoylcardiolipin (B. subtilis) + Protein biosynthesis + DNA replication + RNA transcription => 45.354 H2O + 41.257 ADP + 41.2491 Phosphate + 0.184898 PPi + 0.00793966 Dimethylbenzimidazole + 0.00793966 Cobinamide + Biomass + 0.00793966 apo-ACP + 0.00722423 Peptidoglycan polymer (n-1 subunits) in the cytosol. GramPositiveBiomass auto biomass, no gene assigned.
- Undecaprenyl-diphospho-N-acetylmuramoyl--N-acetylglucosamine-L-ala-D-glu-meso-2-6-diaminopimeloyl-D-ala-D-ala + Peptidoglycan polymer (n-1 subunits) <=> Bactoprenyl diphosphate + Peptidoglycan polymer (n subunits) in the cytosol. Peptidoglycan subunit synthesis, encoded by 1423796_._3_._peg_._1071 or 1423796_._3_._peg_._1338 or 1423796_._3_._peg_._725.
- Prenol-45n teichoic acid + Peptidoglycan polymer (n-1 subunits) => H+ + Undecaprenylphosphate + glycerol teichoic acid (n=45), linked, unsubstituted in the cytosol. Teichoic acid (unsubstituted) export (EC 3.6.3.40), no gene assigned.
- Prenol-45n teichoic acid-glucose substituted + Peptidoglycan polymer (n-1 subunits) => H+ + Undecaprenylphosphate + glycerol teichoic acid (n=45), linked, glucose substituted in the cytosol. Teichoic acid (glucose substituted) export (EC 3.6.3.40), no gene assigned.
- Prenol-45n teichoic acid-alanine substituted + Peptidoglycan polymer (n-1 subunits) => H+ + Undecaprenylphosphate + glycerol teichoic acid (n=45), linked, D-ala substituted in the cytosol. Teichoic acid (D-alanine substituted) export (EC 3.6.3.40), no gene assigned.
- H2O + gly-asp-L <=> Glycine + L-Aspartate in the cytosol. aminopeptidase (EC 3.4.13.18), encoded by 1423796_._3_._peg_._2289 or (1423796_._3_._peg_._747 or 1423796_._3_._peg_._76).
- H2O + Gly-Phe <=> Glycine + L-Phenylalanine in the cytosol. Gly-Phe aminopeptidase (EC 3.4.11.2), encoded by 1423796_._3_._peg_._2289 or (1423796_._3_._peg_._747 or 1423796_._3_._peg_._76).
- H2O + L-alanylglycine <=> Glycine + L-Alanine in the cytosol. aminopeptidase (EC 3.4.13.18), encoded by 1423796_._3_._peg_._2289 or (1423796_._3_._peg_._747 or 1423796_._3_._peg_._76).
- H2O + Gly-Tyr <=> Glycine + L-Tyrosine in the cytosol. Gly-Try aminopeptidase (EC 3.4.11.2), encoded by 1423796_._3_._peg_._2289 or (1423796_._3_._peg_._747 or 1423796_._3_._peg_._76).
- H2O + Gly-Gln <=> Glycine + L-Glutamine in the cytosol. aminopeptidase (EC 3.4.13.18), encoded by 1423796_._3_._peg_._2289 or (1423796_._3_._peg_._747 or 1423796_._3_._peg_._76).
- H2O + Gly-Cys <=> Glycine + L-Cysteine in the cytosol. Gly-Cys aminopeptidase (EC 3.4.11.2), encoded by 1423796_._3_._peg_._2289 or (1423796_._3_._peg_._747 or 1423796_._3_._peg_._76).
- H2O + gly-glu-L <=> L-Glutamate + Glycine in the cytosol. methionyl aminopeptidase, encoded by 1423796_._3_._peg_._2289 or (1423796_._3_._peg_._747 or 1423796_._3_._peg_._76).
- ATP + L-Glutamate + 10-Formyltetrahydrofolate => ADP + Phosphate + H+ + 10-Formyl-THF-L-glutamate in the cytosol. 10-Formyltetrahydrofolate:L-glutamate ligase (ADP-forming) (EC 6.3.2.12, 6.3.2.17), encoded by 1423796_._3_._peg_._536 and 1423796_._3_._peg_._536.
- H2O + ala-L-glu-L <=> L-Glutamate + L-Alanine in the cytosol. methionyl aminopeptidase, encoded by 1423796_._3_._peg_._2289 or (1423796_._3_._peg_._747 or 1423796_._3_._peg_._76).
- 2-Oxoglutarate + 4-Hydroxy-L-glutamate <=> L-Glutamate + 4-Hydroxy-2-oxoglutarate in the cytosol. 4-Hydroxy-L-glutamate:2-oxoglutarate aminotransferase (EC 2.6.1.23), encoded by 1423796_._3_._peg_._1074.
- ATP + L-Glutamate + H+ <=> ADP + L-Glutamyl 1-phosphate in the cytosol. ATP:L-glutamate 1-phosphotransferase (EC 2.7.2.13), encoded by 1423796_._3_._peg_._1000.
- H2O + ala-L-Thr-L <=> L-Alanine + L-Threonine in the cytosol. methionyl aminopeptidase, encoded by 1423796_._3_._peg_._2289 or (1423796_._3_._peg_._747 or 1423796_._3_._peg_._76).
- H2O + Ala-Gln <=> L-Alanine + L-Glutamine in the cytosol. aminopeptidase (EC 3.4.13.18), encoded by 1423796_._3_._peg_._2289 or (1423796_._3_._peg_._747 or 1423796_._3_._peg_._76).
- H2O + ala-L-asp-L <=> L-Alanine + L-Aspartate in the cytosol. aminopeptidase (EC 3.4.13.18), encoded by 1423796_._3_._peg_._2289 or (1423796_._3_._peg_._747 or 1423796_._3_._peg_._76).
- H2O + Ala-His <=> L-Alanine + L-Histidine in the cytosol. aminopeptidase (EC 3.4.13.18), encoded by 1423796_._3_._peg_._2289 or (1423796_._3_._peg_._747 or 1423796_._3_._peg_._76).
- H2O + H+ + met-L-ala-L <=> L-Alanine + L-Methionine in the cytosol. methionyl aminopeptidase, encoded by 1423796_._3_._peg_._2289 or (1423796_._3_._peg_._747 or 1423796_._3_._peg_._76).
- H2O + Gly-Met <=> Glycine + L-Methionine in the cytosol. aminopeptidase (EC 3.4.13.18), encoded by 1423796_._3_._peg_._2289 or (1423796_._3_._peg_._747 or 1423796_._3_._peg_._76).
- H2O + Gly-Leu <=> Glycine + L-Leucine in the cytosol. Gly-Leu aminopeptidase (EC 3.4.11.2), encoded by 1423796_._3_._peg_._2289 or (1423796_._3_._peg_._747 or 1423796_._3_._peg_._76).
- H2O + Glycodeoxycholate <=> Glycine + Deoxycholate in the cytosol. Glycodeoxycholate amidohydrolase (EC 3.5.1.24), encoded by 1423796_._3_._peg_._1371 or 1423796_._3_._peg_._1896.
- H2O + gly-asn-L <=> Glycine + L-Asparagine in the cytosol. methionyl aminopeptidase, encoded by 1423796_._3_._peg_._2289 or (1423796_._3_._peg_._747 or 1423796_._3_._peg_._76).
- H2O + Taurodeoxycholate <=> Taurine + Deoxycholate in the cytosol. Taurodeoxycholate amidohydrolase (EC 3.5.1.24), encoded by 1423796_._3_._peg_._1371 or 1423796_._3_._peg_._1896.
- ATP + L-Tyrosine + L-Cysteine + 1-deoxy-D-xylulose5-phosphate => H2O + CO2 + PPi + AMP + L-Alanine + 2 H+ + 4-Methyl-5--2-phosphoethyl-thiazole + 4-Hydroxy-benzylalcohol in the cytosol. thiazole phosphate synthesis, encoded by 1423796_._3_._peg_._1863 or 1423796_._3_._peg_._283.
- Succinylbenzoyl-CoA => CoA + 1-4-Dihydroxy-2-naphthoate in the cytosol. O-Succinylbenzoyl-CoA 1,4-dihydroxy-2-naphthoate-lyase (EC 4.1.3.36), encoded by 1423796_._3_._peg_._438.
- ATP + H+ + ribose-5-phosphate <=> ADP + Ribose 1,5-bisphosphate in the cytosol. ATP:D-ribose-5-phosphate 1-phosphotransferase (EC 2.7.1.18), encoded by 1423796_._3_._peg_._1221.
- CTP + 1,2-diisohexadecanoyl-sn-glycerol 3-phosphate <=> PPi + H+ + CDP-1,2-diisohexadecanoylglycerol in the cytosol. isohexadecanoyl-phosphatidate cytidylyltransferase (EC 2.7.7.41), encoded by 1423796_._3_._peg_._1134.
- Glycerol-3-phosphate + CDP-1,2-diisohexadecanoylglycerol <=> CMP + Diisohexadecanoylphosphatidylglycerophosphate in the cytosol. isohexadecanoyl-CDPdiacylglycerol:sn-glycerol-3-phosphate 3-phosphatidyltransferase (EC 2.7.8.5), encoded by 1423796_._3_._peg_._854.
- CMP-N-acetylneuraminate + GT1a <=> CMP + H+ + GQ1 in the cytosol. rxn03463 (EC 2.4.99.8), encoded by 1423796_._3_._peg_._69.
- ATP + Nucleoside phosphate <=> ADP + NDP in the cytosol. ATP:nucleoside-phosphate phosphotransferase (EC 2.7.4.4), encoded by 1423796_._3_._peg_._63.
- CTP + 1,2-ditetradec-7-enoyl-sn-glycerol 3-phosphate <=> PPi + H+ + CDP-1,2-ditetradec-7-enoylglycerol in the cytosol. CDP-diacylglycerol synthetase (n-C14:1) (EC 2.7.7.41), encoded by 1423796_._3_._peg_._1134.
- Glycerol-3-phosphate + CDP-1,2-ditetradec-7-enoylglycerol <=> CMP + Phosphatidylglycerophosphate ditetradec-7-enoyl in the cytosol. Phosphatidylglycerol synthase (n-C14:1) (EC 2.7.8.5), encoded by 1423796_._3_._peg_._854.
- H2S2O3 + O-Acetyl-L-serine + trdrd => Acetate + H+ + Sulfite + L-Cysteine + trdox in the cytosol. O3-acetyl-L-serine:thiosulfate 2-amino-2-carboxyethyltransferase (reducing, L-cysteine-forming) (EC 2.5.1.47, 2.5.1.49), encoded by 1423796_._3_._peg_._2120.
- Citrate <=> Acetate + Oxaloacetate in the cytosol. citrate oxaloacetate-lyase (forming acetate from the pro-S carboxymethyl group of citrate) (EC 4.1.3.6), encoded by 1423796_._3_._peg_._1781 or 1423796_._3_._peg_._1782.
- CMP-N-acetylneuraminate + GD1a <=> CMP + H+ + GT1b in the cytosol. rxn03185 (EC 2.4.99.8), encoded by 1423796_._3_._peg_._69.
- ATP + Volemulose <=> ADP + Sedoheptulose 1-phosphate in the cytosol. ATP:sedoheptulose 1-phosphotransferase (EC 2.7.1.3), encoded by 1423796_._3_._peg_._1666.
- NADH + 2 H+ + Riboflavin <=> NAD + Reduced riboflavin in the cytosol. reduced-riboflavin:NAD+ oxidoreductase (EC 1.5.1.30, 1.5.1.41), encoded by 1423796_._3_._peg_._72.
- NAD + TTP <=> NADP + H+ + dTDP in the cytosol. NAD kinase (dTTP) (EC 2.7.1.23), encoded by 1423796_._3_._peg_._2314.
- H2O + gly-pro-L => Glycine + L-Proline in the cytosol. methionyl aminopeptidase, encoded by 1423796_._3_._peg_._2289 or (1423796_._3_._peg_._747 or 1423796_._3_._peg_._76).
- O2 + 2 2-Methylbutyryl-CoA => 2 H2O + 2 Tiglyl-CoA in the cytosol. (S)-2-methylbutanoyl-CoA:oxygen 2,3-oxidoreductase (EC 1.3.99.2), encoded by 1423796_._3_._peg_._554 or 1423796_._3_._peg_._556.
- ATP + CoA + fa4 => PPi + AMP + fa4coa in the cytosol. FACOAL150(anteiso) (EC 6.2.1.3), encoded by 1423796_._3_._peg_._551.
- CTP + 1,2-diisotetradecanoyl-sn-glycerol 3-phosphate <=> PPi + H+ + CDP-1,2-diisotetradecanoylglycerol in the cytosol. isotetradecanoyl-phosphatidate cytidylyltransferase (EC 2.7.7.41), encoded by 1423796_._3_._peg_._1134.
- Glycerol-3-phosphate + CDP-1,2-diisotetradecanoylglycerol <=> CMP + Diisotetradecanoylphosphatidylglycerophosphate in the cytosol. isotetradecanoyl-CDPdiacylglycerol:sn-glycerol-3-phosphate 3-phosphatidyltransferase (EC 2.7.8.5), encoded by 1423796_._3_._peg_._854.
- L-Lactate + Ubiquinone-8 => Pyruvate + Ubiquinol-8 in the cytosol. lactate oxidation (EC 1.1.2.3), encoded by 1423796_._3_._peg_._1743.
- CO2 + Acetyl-CoA + H+ + Reducedferredoxin <=> CoA + Pyruvate + Oxidizedferredoxin in the cytosol. pyruvate ferredoxin oxidoreductase (EC 1.2.7.1), encoded by 1423796_._3_._peg_._1426.
- TPP + ALCTT <=> Pyruvate + 2-Hydroxyethyl-ThPP in the cytosol. 2-Acetolactate pyruvate-lyase (carboxylating) (EC 2.2.1.6), encoded by 1423796_._3_._peg_._2065.
- H2O + H+ + Biuret <=> CO2 + NH3 + Urea in the cytosol. Biuret amidohydrolase (EC 3.5.1.84), encoded by 1423796_._3_._peg_._1853.
- ATP + NH3 + Undecaprenyl-diphospho-N-acetylmuramoyl-(N-acetylglucosamine)-L-alanyl-D-glutamyl-L-lysyl-D-alanyl-D-alanine => ADP + Phosphate + H+ + Undecaprenyl-diphospho-N-acetylmuramoyl-(N-acetylglucosamine)-L-alanyl-D-glutaminyl-L-lysyl-D-alanyl-D-alanine in the cytosol. Undecaprenyl-diphospho-N-acetylmuramoyl-(N-acetylglucosamine)- (EC 6.3.1.2), encoded by 1423796_._3_._peg_._100.
- H+ + dATP + GMP <=> GDP + dADP in the cytosol. guanylate kinase (GMP:dATP), encoded by 1423796_._3_._peg_._63.
- NAD + 5beta-Cholestane-3alpha,7alpha,26-triol <=> NADH + H+ + 3alpha,7alpha-Dihydroxy-5beta-cholestan-26-al in the cytosol. rxn03282 (EC 1.1.1.1), encoded by 1423796_._3_._peg_._1224 or 1423796_._3_._peg_._1543 or 1423796_._3_._peg_._1661 or 1423796_._3_._peg_._1985 or 1423796_._3_._peg_._613.
- => RNA transcription in the cytosol. RNA transcription, encoded by 1423796_._3_._peg_._1129 and 1423796_._3_._peg_._1257 and 1423796_._3_._peg_._1300 and 1423796_._3_._peg_._1301 and 1423796_._3_._peg_._1886 and 1423796_._3_._peg_._240 and 1423796_._3_._peg_._264 and 1423796_._3_._peg_._265 and 1423796_._3_._peg_._46.
- H2O + N-Methylhexanamide <=> Methanamine + Hexanoate in the cytosol. N-Methylhexanamide amidohydrolase (EC 3.5.1.39), encoded by 1423796_._3_._peg_._853.
- CTP + 1,2-didodecanoyl-sn-glycerol 3-phosphate <=> PPi + H+ + CDP-1,2-didodecanoylglycerol in the cytosol. CDP-diacylglycerol synthetase (n-C12:0) (EC 2.7.7.41), encoded by 1423796_._3_._peg_._1134.
- Glycerol-3-phosphate + CDP-1,2-didodecanoylglycerol <=> CMP + Phosphatidylglycerophosphate didodecanoyl in the cytosol. Phosphatidylglycerol synthase (n-C12:0) (EC 2.7.8.5), encoded by 1423796_._3_._peg_._854.
- alpha-D-Hexose 1-phosphate <=> alpha-D-Hexose 6-phosphate in the cytosol. alpha-D-Hexose 1-phosphate 1,6-phosphomutase (EC 5.4.2.2), encoded by 1423796_._3_._peg_._209.
- Acetyl-CoA + Maltose => CoA + Acetyl-maltose in the cytosol. Acetyl-CoA:maltose O-acetyltransferase (EC 2.3.1.79), encoded by 1423796_._3_._peg_._645.
- H2O + Ala-Leu => L-Alanine + L-Leucine in the cytosol. aminopeptidase (EC 3.4.13.18), encoded by 1423796_._3_._peg_._2289 or (1423796_._3_._peg_._747 or 1423796_._3_._peg_._76).
- NAD + Secondary alcohol <=> NADH + H+ + Ketone in the cytosol. Secondary_alcohol:NAD+ oxidoreductase (EC 1.1.1.1), encoded by 1423796_._3_._peg_._1224 or 1423796_._3_._peg_._1543 or 1423796_._3_._peg_._1661 or 1423796_._3_._peg_._1985 or 1423796_._3_._peg_._613.
- ATP + CoA + fa12 => PPi + AMP + fa12coa in the cytosol. FACOAL170(anteiso) (EC 6.2.1.3), encoded by 1423796_._3_._peg_._551.
- fa12coa + 1-anteisoheptadecanoyl-sn-glycerol 3-phosphate => CoA + H+ + 1,2-dianteisoheptadecanoyl-sn-glycerol 3-phosphate in the cytosol. anteisoheptadecanoyl-1-acylglycerol-3-phosphate O-acyltransferase (EC 2.3.1.51), no gene assigned.
- CTP + 1,2-dianteisoheptadecanoyl-sn-glycerol 3-phosphate <=> PPi + H+ + CDP-1,2-dianteisoheptadecanoylglycerol in the cytosol. anteisoheptadecanoyl-phosphatidate cytidylyltransferase (EC 2.7.7.41), encoded by 1423796_._3_._peg_._1134.
- Glycerol-3-phosphate + CDP-1,2-dianteisoheptadecanoylglycerol <=> CMP + Dianteisoheptadecanoylphosphatidylglycerophosphate in the cytosol. anteisoheptadecanoyl-CDPdiacylglycerol:sn-glycerol-3-phosphate 3-phosphatidyltransferase (EC 2.7.8.5), encoded by 1423796_._3_._peg_._854.
- H2O + Dianteisoheptadecanoylphosphatidylglycerophosphate => Phosphate + H+ + Dianteisoheptadecanoylphosphatidylglycerol in the cytosol. anteisoheptadecanoyl-Phosphatidylglycerophosphate phosphohydrolase (EC 3.1.3.27), no gene assigned.
- 2 Dianteisoheptadecanoylphosphatidylglycerol => Glycerol + Anteisoheptadecanoylcardiolipin (B. subtilis) in the cytosol. anteisoheptadecanoyl-cardiolipin synthase, no gene assigned.
- L-Serine + CDP-1,2-dianteisoheptadecanoylglycerol => CMP + 2 H+ + Dianteisoheptadecanoylphosphatidylserine in the cytosol. anteisoheptadecanoyl-CDPdiacylglycerol-serine O-phosphatidyltransferase (EC 2.7.8.8), no gene assigned.
- 2 H+ + Dianteisoheptadecanoylphosphatidylserine => CO2 + Dianteisoheptadecanoylphosphatidylethanolamine in the cytosol. anteisoheptadecanoyl-phosphatidylserine decarboxylase (EC 4.1.1.65), no gene assigned.
- ADP + 1,2-dianteisoheptadecanoyl-sn-glycerol 3-phosphate => ATP + 1,2-Dianteisoheptadecanoyl-sn-glycerol in the cytosol. anteisoheptadecanoyl-Diacylglycerol kinase (EC 2.7.1.107), no gene assigned.
- UDP-glucose + 1,2-Dianteisoheptadecanoyl-sn-glycerol => UDP + Monoglucosyl-1,2 dianteisoheptadecanoylglycerol in the cytosol. anteisoheptadecanoyl-UDP-glucosyltransferase (monoglucosyl), no gene assigned.
- UDP-glucose + Monoglucosyl-1,2 dianteisoheptadecanoylglycerol => UDP + Diglucosyl-1,2 dianteisoheptadecanoylglycerol in the cytosol. anteisoheptadecanoyl-UDP-glucosyltransferase (diglucosyl), no gene assigned.
- 24 CDPglycerol + Diglucosyl-1,2 dianteisoheptadecanoylglycerol => 24 CMP + 24 H+ + Anteisoheptadecanoyllipoteichoic acid (n=24), linked, unsubstituted in the cytosol. anteisoheptadecanoyl-lipoteichoic acid synthesis (n=24), linked, unsubstituted (EC 2.7.8.12), no gene assigned.
- 24 UDP-N-acetylglucosamine + Anteisoheptadecanoyllipoteichoic acid (n=24), linked, unsubstituted => 24 UDP + Anteisoheptadecanoyllipoteichoic acid (n=24), linked, N-acetyl-D-glucosamine in the cytosol. anteisoheptadecanoyl-lipoteichoic acid synthesis (n=24), linked, N-acetylglucosamine substituted (EC 2.7.8.-), no gene assigned.
- 24 ATP + 24 D-Alanine + Anteisoheptadecanoyllipoteichoic acid (n=24), linked, unsubstituted => 24 PPi + 24 AMP + 48 H+ + Anteisoheptadecanoyllipoteichoic acid (n=24), linked, D-alanine substituted in the cytosol. anteisoheptadecanoyl-lipoteichoic acid synthesis (n=24), unlinked, D-alanine substituted, no gene assigned.
- 24 UDP-glucose + Anteisoheptadecanoyllipoteichoic acid (n=24), linked, unsubstituted => 24 UDP + Anteisoheptadecanoyllipoteichoic acid (n=24), linked, glucose substituted in the cytosol. anteisoheptadecanoyl-lipoteichoic acid synthesis (n=24), linked, glucose substituted (EC 2.4.1.52), no gene assigned.
- Glycerol-3-phosphate + fa12coa => CoA + 1-anteisoheptadecanoyl-sn-glycerol 3-phosphate in the cytosol. anteisoheptadecanoyl-glycerol-3-phosphate O-acyltransferase (EC 2.3.1.15), no gene assigned.
- => Protein biosynthesis in the cytosol. Protein biosynthesis, encoded by (1423796_._3_._peg_._1912 or 1423796_._3_._peg_._2284) and 1423796_._3_._peg_._1139 and 1423796_._3_._peg_._1250 and 1423796_._3_._peg_._1251 and 1423796_._3_._peg_._1256 and 1423796_._3_._peg_._1258 and 1423796_._3_._peg_._1259 and 1423796_._3_._peg_._1260 and 1423796_._3_._peg_._1264 and 1423796_._3_._peg_._1266 and 1423796_._3_._peg_._1267 and 1423796_._3_._peg_._1268 and 1423796_._3_._peg_._1269 and 1423796_._3_._peg_._1270 and 1423796_._3_._peg_._1271 and 1423796_._3_._peg_._1272 and 1423796_._3_._peg_._1273 and 1423796_._3_._peg_._1274 and 1423796_._3_._peg_._1275 and 1423796_._3_._peg_._1276 and 1423796_._3_._peg_._1277 and 1423796_._3_._peg_._1278 and 1423796_._3_._peg_._1279 and 1423796_._3_._peg_._1280 and 1423796_._3_._peg_._1281 and 1423796_._3_._peg_._1282 and 1423796_._3_._peg_._1283 and 1423796_._3_._peg_._1284 and 1423796_._3_._peg_._1286 and 1423796_._3_._peg_._1287 and 1423796_._3_._peg_._1369 and 1423796_._3_._peg_._1370 and 1423796_._3_._peg_._1391 and 1423796_._3_._peg_._1402 and 1423796_._3_._peg_._1403 and 1423796_._3_._peg_._1800 and 1423796_._3_._peg_._1823 and 1423796_._3_._peg_._1876 and 1423796_._3_._peg_._1883 and 1423796_._3_._peg_._1884 and 1423796_._3_._peg_._1913 and 1423796_._3_._peg_._1979 and 1423796_._3_._peg_._2018 and 1423796_._3_._peg_._2047 and 1423796_._3_._peg_._2052 and 1423796_._3_._peg_._2216 and 1423796_._3_._peg_._2217 and 1423796_._3_._peg_._241 and 1423796_._3_._peg_._250 and 1423796_._3_._peg_._252 and 1423796_._3_._peg_._254 and 1423796_._3_._peg_._319 and 1423796_._3_._peg_._365 and 1423796_._3_._peg_._366 and 1423796_._3_._peg_._367 and 1423796_._3_._peg_._421 and 1423796_._3_._peg_._425 and 1423796_._3_._peg_._452 and 1423796_._3_._peg_._461 and 1423796_._3_._peg_._487 and 1423796_._3_._peg_._52 and 1423796_._3_._peg_._529 and 1423796_._3_._peg_._535 and 1423796_._3_._peg_._59 and 1423796_._3_._peg_._687 and 1423796_._3_._peg_._697 and 1423796_._3_._peg_._698 and 1423796_._3_._peg_._700 and 1423796_._3_._peg_._728 and 1423796_._3_._peg_._748 and 1423796_._3_._peg_._77 and 1423796_._3_._peg_._79 and 1423796_._3_._peg_._942 and 1423796_._3_._peg_._943.
- CTP + 1,2-dihexadec-9-enoyl-sn-glycerol 3-phosphate <=> PPi + H+ + CDP-1,2-dihexadec-9-enoylglycerol in the cytosol. CDP-diacylglycerol synthetase (n-C16:1) (EC 2.7.7.41), encoded by 1423796_._3_._peg_._1134.
- Glycerol-3-phosphate + CDP-1,2-dihexadec-9-enoylglycerol <=> CMP + Phosphatidylglycerophosphate dihexadec-9-enoyl in the cytosol. Phosphatidylglycerol synthase (n-C16:1) (EC 2.7.8.5), encoded by 1423796_._3_._peg_._854.
- CTP + 1,2-dianteisopentadecanoyl-sn-glycerol 3-phosphate <=> PPi + H+ + CDP-1,2-dianteisopentadecanoylglycerol in the cytosol. anteisopentadecanoyl-phosphatidate cytidylyltransferase (EC 2.7.7.41), encoded by 1423796_._3_._peg_._1134.
- Glycerol-3-phosphate + CDP-1,2-dianteisopentadecanoylglycerol <=> CMP + Dianteisopentadecanoylphosphatidylglycerophosphate in the cytosol. anteisopentadecanoyl-CDPdiacylglycerol:sn-glycerol-3-phosphate 3-phosphatidyltransferase (EC 2.7.8.5), encoded by 1423796_._3_._peg_._854.
- H2O [cytosol] + ATP [cytosol] + 2 Citrate [extracellular] + fe3 [extracellular] => ADP [cytosol] + Phosphate [cytosol] + H+ [cytosol] + 2 Citrate [cytosol] + fe3 [cytosol]. iron (III) dicitrate transport via ABC system, encoded by 1423796_._3_._peg_._417.
- ATP + CoA + hexadecenoate => PPi + AMP + Hexadecenoyl-CoA in the cytosol. fatty-acid--CoA ligase (hexadecenoate), peroxisomal, encoded by 1423796_._3_._peg_._551.
- UDP-glucosamine <=> UDP-galactosamine in the cytosol. UDPglucosamine 4-epimerase (EC 5.1.3.16), encoded by 1423796_._3_._peg_._5 or 1423796_._3_._peg_._652.
- H2O + Arbutin-6P <=> D-glucose-6-phosphate + Quinol in the cytosol. Arbutin 6-phosphate glucohydrolase (EC 3.2.1.86), encoded by 1423796_._3_._peg_._1097 or 1423796_._3_._peg_._1244 or 1423796_._3_._peg_._1294 or 1423796_._3_._peg_._1556.
- Phosphate + Trehalose 6-phosphate <=> D-glucose-6-phosphate + beta-D-Glucose 1-phosphate in the cytosol. trehalose 6-phosphate:phosphate b-D-glucosyltransferase (EC 2.4.1.216), encoded by 1423796_._3_._peg_._208.
- D-glucose-6-phosphate <=> D-fructose-6-phosphate in the cytosol. D-glucose-6-phosphate aldose-ketose-isomerase (EC 5.3.1.9), encoded by 1423796_._3_._peg_._2002.
- ITP + D-fructose-6-phosphate <=> H+ + IDP + D-fructose-1,6-bisphosphate in the cytosol. ITP:D-fructose-6-phosphate 1-phosphotransferase (EC 2.7.1.11), encoded by 1423796_._3_._peg_._106 or 1423796_._3_._peg_._2069.
- UTP + D-fructose-6-phosphate <=> UDP + H+ + D-fructose-1,6-bisphosphate in the cytosol. UTP:D-fructose-6-phosphate 1-phosphotransferase (EC 2.7.1.11), encoded by 1423796_._3_._peg_._106 or 1423796_._3_._peg_._2069.
- ADP + D-fructose-6-phosphate <=> AMP + 2 H+ + D-fructose-1,6-bisphosphate in the cytosol. ADP:D-fructose-6-phosphate 1-phosphotransferase (EC 2.7.1.146), encoded by 1423796_._3_._peg_._1008 or 1423796_._3_._peg_._213 or 1423796_._3_._peg_._512.
- CTP + D-fructose-6-phosphate <=> H+ + CDP + D-fructose-1,6-bisphosphate in the cytosol. CTP:D-fructose-6-phosphate 1-phosphotransferase (EC 2.7.1.11), encoded by 1423796_._3_._peg_._106 or 1423796_._3_._peg_._2069.
- ATP + D-Fructose <=> ADP + H+ + D-fructose-6-phosphate in the cytosol. ATP:D-fructose 6-phosphotransferase (EC 2.7.1.1, 2.7.1.4), encoded by 1423796_._3_._peg_._1240.
- D-mannose-6-phosphate <=> D-fructose-6-phosphate in the cytosol. D-mannose-6-phosphate aldose-ketose-isomerase (EC 5.3.1.8), encoded by 1423796_._3_._peg_._1225 or 1423796_._3_._peg_._1490.
- H2O + O-Acylcarnitine <=> Carboxylic acid + H+ + Carnitine in the cytosol. O-Acylcarnitine acylhydrolase (EC 3.1.1.28), encoded by 1423796_._3_._peg_._2308.
- H2O + Amide <=> NH3 + Carboxylic acid in the cytosol. rxn07056 (EC 3.5.1.1, 3.5.1.12, 3.5.1.19), encoded by 1423796_._3_._peg_._1249.
- H2O + Salicin-6P => D-glucose-6-phosphate + Saligenin in the cytosol. 6-phospho-beta-glucosidase, encoded by 1423796_._3_._peg_._1097 or 1423796_._3_._peg_._1244 or 1423796_._3_._peg_._1294 or 1423796_._3_._peg_._1556.
- ATP + Phycite <=> ADP + D-Erythritol 4-phosphate in the cytosol. ATP:erythritol 4-phosphotransferase (EC 2.7.1.27), encoded by 1423796_._3_._peg_._653.
- H2O + 5-Hydroxyisourate => CO2 + H+ + (R)-Allantoin in the cytosol. rxn04132, no gene assigned.
- L-Lactate + Menaquinone 8 => Pyruvate + Menaquinol 8 in the cytosol. L-Lactate dehydrogenase (menaquinone) (EC 1.1.2.3), encoded by 1423796_._3_._peg_._1743.
- H2O + Maleimide <=> H+ + Maleamate in the cytosol. cyclic-imide amidohydrolase (decyclicizing) (EC 3.5.2.16), encoded by 1423796_._3_._peg_._1442.
- ATP + Protein histidine <=> ADP + H+ + Protein N-pros-phosphohistidine in the cytosol. ATP:protein-L-histidine N(pi)-phosphotransferase (EC 2.7.13.1), encoded by 1423796_._3_._peg_._1450 or 1423796_._3_._peg_._33 or 1423796_._3_._peg_._899.
- ATP + CoA + fa1 => PPi + AMP + fa1coa in the cytosol. FACOAL140(ISO) (EC 6.2.1.3), encoded by 1423796_._3_._peg_._551.
- CTP + 1,2-dioctadec-11-enoyl-sn-glycerol 3-phosphate <=> PPi + H+ + CDP-1,2-dioctadec-11-enoylglycerol in the cytosol. CDP-diacylglycerol synthetase (n-C18:1) (EC 2.7.7.41), encoded by 1423796_._3_._peg_._1134.
- Glycerol-3-phosphate + CDP-1,2-dioctadec-11-enoylglycerol <=> CMP + Phosphatidylglycerophosphate dioctadec-11-enoyl in the cytosol. Phosphatidylglycerol synthase (n-C18:1) (EC 2.7.8.5), encoded by 1423796_._3_._peg_._854.
- CMP-N-acetylneuraminate + GM2 <=> CMP + H+ + GD2 in the cytosol. rxn06750 (EC 2.4.99.8), encoded by 1423796_._3_._peg_._69.